One subsystem of Prokaryote_Universal (emmamglass/reconstructor), a genome-scale metabolic model of an organism or community that the file does not name: 17 reactions.
The model file names no subsystems; reactions are grouped by the subsystem or pathway that their identifiers have in BiGG, VMH, KEGG or MetaCyc, so a group may be only a fragment of its pathway.

reaction | equation | compartment | EC | gene rule | PMID
Linoleate:oxygen 13-oxidoreductase | O2 + Linoleate => 13(S)-HPODE | cytosol | 1.13.11.12, 1.13.11.33 | - | -
9-cis,12-cis-Octadecadienoate delta12-cis-delta11-trans-isomerase | Linoleate <=> (9Z,11E)-Octadecadienoic acid | cytosol | 5.2.1.5 | - | -
linoleate:oxygen 11S-oxidoreductase | O2 + Linoleate => (9Z,12Z)-(11S)-11-Hydroperoxyoctadeca-9,12-dienoate | cytosol | 1.13.11.45 | - | -
rxn04861 | NADPH + O2 + H+ + Linoleate => H2O + NADP + 9(10)-EpOME | cytosol | 1.14.14.1 | - | -
rxn04862 | NADPH + O2 + H+ + Linoleate <=> H2O + NADP + 12(13)-EpOME | cytosol | 1.14.13.-, 1.14.14.1 | - | -
12(13)-EpOME hydrolase | H2O + 12(13)-EpOME <=> 12,13-DHOA | cytosol | 3.3.2.- | - | -
12(13)-Epome Hydrolase | 12,13-DHOA => H2O + Vernolic acid | cytosol | - | - | -
Linoleate:oxygen 9-oxidoreductase | O2 + Linoleate => 9(S)-HPOD | cytosol | 1.13.11.58 | - | -
13-HODE:NAD+ oxidoreductase | NAD + 13(S)-HODE <=> NADH + H+ + 13-KODE | cytosol | - | - | -
Linoleate:Oxygen (8R)-Oxidoreductase | O2 + Linoleate => 8(R)-HPODE | cytosol | 1.13.11.44, 1.13.11.60 | - | -
(8R,9Z,12Z)-8-Hydroperoxyoctadeca-9,12-Dienoate Hydroxymutase [(7S,8S,9Z,12Z)-7,8-Dihydroxyoctadeca-9,12-Dienoate-Forming] | 8(R)-HPODE => (7S,8S)-DiHODE | cytosol | 1.13.11.44, 5.4.4.6 | - | -
(8R,9Z,12Z)-8-Hydroperoxyoctadeca-9,12-Dienoate Hydroxymutase [(5S,8R,9Z,12Z)-5,8-Dihydroxyoctadeca-9,12-Dienoate-Forming] | 8(R)-HPODE => (5S,8R)-DiHODE | cytosol | 5.4.4.5 | - | -
9(10)-EpOME hydrolase | 9,10-DHOA => H2O + 9(10)-EpOME | cytosol | 3.3.2.- | - | -
Linoleate:Oxygen (10R)-Oxidoreductase | O2 + Linoleate => (10R)-HPODE | cytosol | 1.13.11.62 | - | -
Carotene Oxidase | O2 + Linoleate => 13(S)-HPODE | cytosol | 1.13.11.12, 1.13.11.33 | - | -
Linoleate 9-Lipoxygenase | O2 + Linoleate => 9(S)-HPOD | cytosol | 1.13.11.58 | - | -
RXN-9703 | NADPH + O2 + H+ + Linoleate => H2O + NADP + Vernolic acid | cytosol | 1.14.13.- | - | -

Subsystem: Linoleic acid metabolism